TBE6-bin-10_model_KBase_model (celawson87/reverseEcology): D-Glutamine and D-glutamate metabolism
Organism: an organism or community that the file does not name
4 reactions and 5 genes.
The model file names no subsystems; reactions are grouped by the subsystem or pathway that their identifiers have in BiGG, VMH, KEGG or MetaCyc, so a group may be only a fragment of its pathway.

1. UDP-N-acetylmuramate:L-alanine ligase (ADP-forming) (rxn02286_c0), EC 6.3.2.8
   ATP + L-Alanine + UDP-MurNAc => ADP + Phosphate + H+ + UDP-N-acetylmuramoyl-L-alanine  (cytosol_0)
   Genes: TBE6-bin-10.genome.CDS.5351

2. UDP-N-acetylmuramoyl-L-alanine:D-glutamate ligase(ADP-forming) (rxn02008_c0), EC 6.3.2.9
   ATP + D-Glutamate + UDP-N-acetylmuramoyl-L-alanine => ADP + Phosphate + H+ + UDP-N-acetylmuramoyl-L-alanyl-D-glutamate  (cytosol_0)
   Genes: TBE6-bin-10.genome.CDS.5347

3. glutamate racemase (rxn00193_c0), EC 5.1.1.3
   L-Glutamate <=> D-Glutamate  (cytosol_0)
   Genes: ((TBE6-bin-10.genome.CDS.5109)) or ((TBE6-bin-10.genome.CDS.4508))

4. D glutamate hydro lyase cyclizing 5 oxo D proline forming (rxn01157_c0), EC 4.2.1.48
   D-Glutamate <=> H2O + 5-Oxo-D-proline  (cytosol_0)
   Genes: TBE6-bin-10.genome.CDS.5768